v4.1.2 (Halion1/dFBA-Y.lipo): Glycosylphosphatidylinositol (GPI)-anchor biosynthesis
Organism: Yarrowia lipolytica
7 reactions and 9 genes.

1. GPI-anchor assembly, step 2 (y000518), EC 3.5.1.89
   6-(N-acetyl-alpha-D-glucosaminyl)-1-phosphatidyl-1D-myo-inositol + H2O <-> 6-(alpha-D-glucosaminyl)-1-phosphatidyl-1D-myo-inositol + acetate + H+  (endoplasmic reticulum)
   Genes: YALI0E21934g
   Evidence: PMID 10085243
   Note: Reaction included due to orthology with S. cerevisiae gene, added by getModelFromHomology

2. acylation of GPI inositol at 2 position, GPI-anchor assembly, step 3 (y000137), EC 2.3.-.-
   6-(alpha-D-glucosaminyl)-1-phosphatidyl-1D-myo-inositol + palmitoyl-CoA <-> 6-(alpha-D-glucosaminyl)-O-acyl-1-phosphatidyl-1D-myo-inositol + CoA  (endoplasmic reticulum)
   Genes: YALI0C23793g
   Evidence: PMID 12714589
   Note: Reaction included due to orthology and bidirectional BLAST with S. cerevisiae gene, added by getModelFromHomology

3. GPI-anchor assembly, step 5 (y000519), EC 2.4.1.-
   6-(alpha-D-glucosaminyl)-O-acyl-1-phosphatidyl-1D-myo-inositol + dolichyl D-mannosyl phosphate <-> 6-O-[alpha-D-mannosyl-(1-4)-alpha-D-glucosaminyl]-O-acyl-1-phosphatidyl-1D-myo-inositol + dolichyl phosphate  (endoplasmic reticulum)
   Genes: YALI0E17391g and YALI0A20922g
   Evidence: PMID 11102867
   Note: Reaction included due to orthology and bidirectional BLAST with S. cerevisiae gene, added by getModelFromHomology, manual curated grRules

4. GPI-anchor assembly, step 6 (y000520), EC 2.-.-.-
   6-O-[alpha-D-mannosyl-(1-4)-alpha-D-glucosaminyl]-O-acyl-1-phosphatidyl-1D-myo-inositol + phosphatidylethanolamine <-> 6-O-{2-O-[(2-aminoethyl)phosphoryl]-alpha-D-mannosyl-(1-4)-alpha-D-glucosaminyl}-O-acyl-1-phosphatidyl-1D-myo-inositol  (endoplasmic reticulum)
   Genes: YALI0F20570g
   Evidence: PMID 11102867
   Note: Reaction included due to orthology and bidirectional BLAST with S. cerevisiae gene, added by getModelFromHomology

5. GPI-anchor assembly, step 7 (y000521), EC 2.4.1.-
   dolichyl D-mannosyl phosphate + 6-O-{2-O-[(2-aminoethyl)phosphoryl]-alpha-D-mannosyl-(1-4)-alpha-D-glucosaminyl}-O-acyl-1-phosphatidyl-1D-myo-inositol <-> dolichyl phosphate + 6-O-{alpha-D-mannosyl-(1-6)-2-O-[(2-aminoethyl)phosphoryl]-alpha-D-mannosyl-(1-4)-alpha-D-glucosaminyl}-O-acyl-1-phosphatidyl-1D-myo-inositol  (endoplasmic reticulum)
   Genes: YALI0F11649g
   Evidence: PMID 15623507
   Note: Reaction curated in iYali4.0

6. GPI-anchor assembly, step 8 (y000522), EC 2.4.1.-
   6-O-{alpha-D-mannosyl-(1-6)-2-O-[(2-aminoethyl)phosphoryl]-alpha-D-mannosyl-(1-4)-alpha-D-glucosaminyl}-O-acyl-1-phosphatidyl-1D-myo-inositol + dolichyl D-mannosyl phosphate <-> 6-O-{alpha-D-mannosyl-(1-2)-alpha-D-mannosyl-(1-6)-2-O-[(2-aminoethyl)phosphoryl]-alpha-D-mannosyl-(1-4)-alpha-D-glucosaminyl}-O-acyl-1-phosphatidyl-1D-myo-inositol  (endoplasmic reticulum)
   Genes: YALI0D04202g
   Evidence: PMID 11102867
   Note: Reaction included due to orthology with S. cerevisiae gene, added by getModelFromHomology

7. GPI-anchor assembly, step 9 (y000523), EC 2.-.-.-
   6-O-{alpha-D-mannosyl-(1-2)-alpha-D-mannosyl-(1-6)-2-O-[(2-aminoethyl)phosphoryl]-alpha-D-mannosyl-(1-4)-alpha-D-glucosaminyl}-O-acyl-1-phosphatidyl-1D-myo-inositol + phosphatidylethanolamine <-> 6-[6-(2-aminoethylphosphoryl)-alpha-mannosyl-(1-6)-2-(2-aminoethylphosphoryl)-alpha-mannosyl-(1-6)-alpha-2-(2-aminoethylphosphoryl)mannosyl-(1-4)-alpha-glucosaminyl]-O-acyl-1-phosphatidyl-1D-myo-inositol + diglyceride  (endoplasmic reticulum)
   Genes: YALI0E03960g or YALI0E12089g
   Evidence: PMID 10793139
   Note: Reaction included due to orthology with S. cerevisiae gene, added by getModelFromHomology